diethylphosphate degradation in [Clostridium] innocuum
Subsystem of Clostridium_innocuum_HFG2 (aitorres2/Analysis-of-Metabolic-Interactions-in-a-Synthetic-Consortium-Including-Butyrogenic-Gut-Microbes), a genome-scale metabolic model of [Clostridium] innocuum. It holds 5 reactions and 1 gene.

- H2O + Glycerone-phosphate → Phosphate + Glycerone in the cytosol. Glycerone phosphate phosphohydrolase (alkaline optimum) (EC 3.1.3.2), encoded by contig_44_12482_11109.
- H2O + Thiamine phosphate → Phosphate + Thiamin in the cytosol. thiamin monophosphate phosphohydrolase (EC 3.1.3.2), encoded by contig_44_12482_11109.
- H2O + 4-Nitrophenyl phosphate → Phosphate + PNP in the cytosol. 4-Nitrophenyl phosphate phosphohydrolase (EC 3.1.3.2), encoded by contig_44_12482_11109.
- 3 H2O + 7,8-Dihydroneopterin 3'-triphosphate → 3 Phosphate + 2 H+ + Dihydroneopterin in the cytosol. 2-Amino-4-hydroxy-6-(erythro-1,2,3-trihydroxypropyl) dihydropteridine triphosphate phosphohydrolase (alkaline optimum) (EC 3.1.3.2, 3.1.3.1), encoded by contig_44_12482_11109.
- H2O + ethylphosphate → Phosphate + Ethanol in the cytosol. alkaline phosphatase (EC 3.1.3.2, 3.1.3.1), encoded by contig_44_12482_11109.